One subsystem of output_orthofinder_from_HS (PaulineGHG/aucomana), a genome-scale metabolic model of an organism or community that the file does not name: 8 reactions and 7 genes.

reaction | equation | compartment | EC | gene rule | PMID
2-C-methyl-D-erythritol 4-phosphate cytidylyltransferase | H+ + 2-C-methyl-D-erythritol 4-phosphate + CTP → 4-(cytidine 5'-diphospho)-2-C-methyl-D-erythritol + diphosphate | cytosol | - | EC042_2941 | -
4-diphosphocytidyl-2C-methyl-D-erythritol kinase | 4-(cytidine 5'-diphospho)-2-C-methyl-D-erythritol + ATP → H+ + 2-phospho-4-(cytidine 5'-diphospho)-2-C-methyl-D-erythritol + ADP | cytosol | - | EC042_1265 | -
2C-methyl-D-erythritol 2,4-cyclodiphosphate synthase | 2-phospho-4-(cytidine 5'-diphospho)-2-C-methyl-D-erythritol → 2-C-methyl-D-erythritol-2,4-cyclodiphosphate + CMP | cytosol | - | EC042_2940 | -
1-deoxy-D-xylulose 5-phosphate reductoisomerase | 2-C-methyl-D-erythritol 4-phosphate + NADP+ ⇌ 1-deoxy-D-xylulose 5-phosphate + NADPH + H+ | cytosol | - | EC042_0171 | -
1-deoxy-D-xylulose-5-phosphate synthase | H+ + pyruvate + D-glyceraldehyde 3-phosphate → 1-deoxy-D-xylulose 5-phosphate + CO2 | cytosol | - | EC042_0458 | -
4-hydroxy-3-methylbut-2-enyl diphosphate reductase | (E)-4-hydroxy-3-methylbut-2-en-1-yl diphosphate + 2 a reduced ferredoxin [iron-sulfur] cluster + 2 H+ → isopentenyl diphosphate + 2 an oxidized ferredoxin [iron-sulfur] cluster + H2O | cytosol | - | EC042_0031 | -
isopentenyl-diphosphate delta-isomerase, type 1 | isopentenyl diphosphate ⇌ prenyl diphosphate | cytosol | - | EC042_3100 | -
4-hydroxy-3-methylbut-2-enyl diphosphate reductase | (E)-4-hydroxy-3-methylbut-2-en-1-yl diphosphate + 2 a reduced ferredoxin [iron-sulfur] cluster + 2 H+ → prenyl diphosphate + 2 an oxidized ferredoxin [iron-sulfur] cluster + H2O | cytosol | - | EC042_0031 | -

Genes: EC042_1265, EC042_2941, EC042_0171, EC042_0458, EC042_3100, EC042_0031, EC042_2940

Subsystem: methylerythritol phosphate pathway I